One subsystem of Campylobacter_jejuni_subsp__jejuni_M129_SEED_model (emmamglass/reconstructor), a genome-scale metabolic model of Campylobacter jejuni: 3 reactions and 3 genes.
The model file names no subsystems; reactions are grouped by the subsystem or pathway that their identifiers have in BiGG, VMH, KEGG or MetaCyc, so a group may be only a fragment of its pathway.

- FAD + H+ + L-Malate <-> Oxaloacetate + FADH2 in the cytosol_0. (S)-Malate:(acceptor) oxidoreductase (EC 1.1.5.4), encoded by fig|1349827.3.peg.379.
- 2 Cytochrome c3+ + L-Lactate <-> Pyruvate + 2 H+ + 2 Cytochrome c2+ in the cytosol_0. (S)-Lactate:ferricytochrome-c 2-oxidoreductase (EC 1.1.2.3), encoded by fig|1349827.3.peg.1219.
- NADP + L-Malate -> NADPH + CO2 + Pyruvate in the cytosol_0. (S)-Malate:NADP+ oxidoreductase(oxaloacetate-decarboxylating) (EC 1.1.1.40), encoded by fig|1349827.3.peg.1390.

Genes: fig|1349827.3.peg.379, fig|1349827.3.peg.1219, fig|1349827.3.peg.1390

Subsystem: Pyruvate metabolism